O-glycan metabolism in Homo sapiens
Subsystem of HOP62 (SysBioChalmers/EnzymeConstrained_humanModels), a genome-scale metabolic model of Homo sapiens. It holds 10 reactions and 22 genes.

- [protein]-L-serine + UDP-N-acetyl-D-galactosamine -> H+ + Tn-antigen + UDP in the Golgi apparatus. HMR_7436 (EC 2.4.1.41), encoded by GALNT7 or GALNT3 or GALNT12 or GALNT15 or GALNT6 or GALNT1 or GALNT2 or GALNT13 or GALNT14 or GALNT10 or GALNT11 or GALNT9 or GALNT4.
- Tn-antigen + UDP-N-acetylglucosamine -> core 3 + H+ + UDP in the Golgi apparatus. HMR_7174 (EC 2.4.1.147), encoded by B3GNT6.
- core 3 + UDP-N-acetylglucosamine -> core 4 + H+ + UDP in the Golgi apparatus. HMR_7175 (EC 2.4.1.148), encoded by GCNT3.
- Tn-antigen + UDP-N-acetylglucosamine -> G00031 + H+ + UDP in the Golgi apparatus. Beta-1, 3-Galactosyl-O-Glycosyl-Glycoprotein Beta-1, 6-N-Acetylglucosaminyltransferase (EC 2.4.1.102), encoded by GCNT1.
- G00031 + UDP-galactose -> G00032 + H+ + UDP in the Golgi apparatus. HMR 7181 (EC 2.4.1.-), encoded by B4GALT5.
- Tn-antigen + UDP-galactose -> H+ + T-antigen + UDP in the Golgi apparatus. HMR_7438 (EC 2.4.1.122), encoded by C1GALT1 or C1GALT1C1.
- CMP-N-acetylneuraminate + T-antigen -> CMP + H+ + sialyl-T antigen in the Golgi apparatus. HMR_7171 (EC 2.4.99.4), encoded by ST3GAL1 or ST3GAL4 or ST3GAL2.
- T-antigen + UDP-N-acetylglucosamine -> core 2 + H+ + UDP in the Golgi apparatus. HMR_7440 (EC 2.4.1.102), encoded by GCNT1.
- Tn-antigen + UDP-N-acetylglucosamine -> core 6 + H+ + UDP in the Golgi apparatus. HMR_8257, encoded by GCNT1.
- UDP-N-acetyl-D-galactosamine + Protein-Linked Serine Or Threonine Residue (O-Glycosylation Site) -> H+ + Tn-antigen + UDP in the Golgi apparatus. Galnac Transferase, Golgi Apparatus (EC 2.4.1.41), encoded by GALNT7 or GALNT3 or GALNT12 or GALNT15 or GALNT6 or GALNT1 or GALNT2 or GALNT13 or GALNT14 or GALNT10 or GALNT11 or GALNT9 or GALNT4. PMID 10767557, 12417297, 12507512, 12634319, 15147861, 9765313.

Genes: ST3GAL1, ST3GAL4, ST3GAL2, B3GNT6, GCNT3, GCNT1, B4GALT5, GALNT7, GALNT3, GALNT12, GALNT15, GALNT6, GALNT1, GALNT2, GALNT13, GALNT14, GALNT10, GALNT11, GALNT9, GALNT4, C1GALT1, C1GALT1C1